Citrate cycle (TCA cycle) in Helicobacter winghamensis (metagenomic species pangenome msp_0936c)
Subsystem of Gut microbiome atlas model msp_0936c, a genome-scale metabolic model of Helicobacter winghamensis (metagenomic species pangenome msp_0936c). It holds 10 reactions.
The model file names no subsystems; reactions are grouped by the subsystem or pathway that their identifiers have in BiGG, VMH, KEGG or MetaCyc, so a group may be only a fragment of its pathway.

1. Oxalosuccinate:NADP+ oxidoreductase (decarboxylating), EC 1.1.1.42
   H+ + Oxalosuccinate → CO2 + 2-Oxoglutarate  (cytosol)

2. 2-oxoglutarate:ferredoxin oxidoreductase (decarboxylating), EC 1.2.7.3
   CoA + 2-Oxoglutarate + 2 Oxidizedferredoxin → CO2 + 2 H+ + Succinyl-CoA + 2 Reducedferredoxin  (cytosol)

3. (S)-malate:NAD+ oxidoreductase, EC 1.1.1.37
   NAD + L-Malate ⇌ NADH + Oxaloacetate + H+  (cytosol)

4. Pyruvate:carbon-dioxide ligase (ADP-forming), EC 6.4.1.1
   ATP + Pyruvate + H2CO3 ⇌ ADP + Phosphate + Oxaloacetate + H+  (cytosol)

5. Citrate oxaloacetate-lyase ((pro-3S)-CH2COO- -> acetyl-CoA), EC 2.3.3.1, 2.3.3.3, 4.1.3.7
   H2O + Acetyl-CoA + Oxaloacetate → CoA + H+ + Citrate  (cytosol)

6. citrate hydro-lyase, EC 4.2.1.3, 4.2.1.4
   Citrate ⇌ H2O + cis-Aconitate  (cytosol)

7. isocitrate hydro-lyase, EC 4.2.1.3
   Isocitrate ⇌ H2O + cis-Aconitate  (cytosol)

8. (S)-Malate hydro-lyase, EC 4.2.1.2
   L-Malate ⇌ H2O + Fumarate  (cytosol)

9. Succinate:ubiquinone oxidoreductase, EC 1.3.5.1
   Succinate + Q ⇌ Fumarate + QH2  (cytosol)

10. Isocitrate:NADP+ oxidoreductase (decarboxylating), EC 1.1.1.42
   NADPH + H+ + Oxalosuccinate → NADP + Isocitrate  (cytosol)